KBase model GCF_000397205.1: Fatty acid biosynthesis
Organism: Pseudomonas protegens CHA0
29 reactions and 34 genes.
The model file names no subsystems; reactions are grouped by the subsystem or pathway that their identifiers have in BiGG, VMH, KEGG or MetaCyc, so a group may be only a fragment of its pathway.

reaction | equation | compartment | EC | gene rule | PMID
biotin-carboxyl-carrier-protein:carbon-dioxide ligase (ADP-forming) | ATP + H2CO3 + Holo-[carboxylase] ⇌ ADP + Phosphate + H+ + Carboxybiotin-carboxyl-carrier protein | cytosol | 6.3.4.14 | PFLCHA0_RS03400 and PFLCHA0_RS03405 and PFLCHA0_RS27685 and PFLCHA0_RS23090 | -
Dodecanoyl-[acyl-carrier protein]:malonyl-CoA C-acyltransferase(decarboxylating, oxoacyl- and enoyl-reducing) | NADH + 2 H+ + (2E)-Dodecenoyl-[acp] → NAD + Dodecanoyl-ACP | cytosol | 1.3.1.9, 2.3.1.86 | PFLCHA0_RS16635 | -
dodecanoyl-[acyl-carrier-protein]:malonyl-[acyl-carrier-protein] C-acyltransferase (decarboxylating) | Dodecanoyl-ACP + Malonyl-acyl-carrierprotein- → CO2 + 3-oxotetradecanoyl-acp + ACP | cytosol | 2.3.1.179, 2.3.1.180, 2.3.1.41 | (PFLCHA0_RS08455 and PFLCHA0_RS30375 and PFLCHA0_RS07845 and PFLCHA0_RS09155 and PFLCHA0_RS08300 and PFLCHA0_RS17295) or PFLCHA0_RS08850 | -
(3R)-3-Hydroxytetradecanoyl-[acyl-carrier-protein]:NADP+ oxidoreductase | NADP + HMA ⇌ NADPH + 3-oxotetradecanoyl-acp | cytosol | 1.1.1.100, 2.3.1.85, 2.3.1.86 | PFLCHA0_RS09145 and PFLCHA0_RS14920 and PFLCHA0_RS08460 and PFLCHA0_RS24070 and PFLCHA0_RS03570 and PFLCHA0_RS19540 and PFLCHA0_RS06990 | -
[Acyl-carrier-protein] acetyltransferase | CoA + H+ + hexadecanoyl-acp ⇌ Palmitoyl-CoA + ACP | cytosol | - | PFLCHA0_RS09140 and PFLCHA0_RS28765 | -
Malonyl-CoA:[acyl-carrier-protein] S-malonyltransferase | H+ + Malonyl-CoA + ACP ⇌ CoA + Malonyl-acyl-carrierprotein- | cytosol | 2.3.1.39, 2.3.1.85, 2.3.1.86 | PFLCHA0_RS09140 and PFLCHA0_RS28765 | -
butyryl-[acyl-carrier protein]:malonyl-[acyl-carrier-protein] C-acyltransferase (decarboxylating) | Butyryl-ACP + Malonyl-acyl-carrierprotein- → CO2 + 3-Oxohexanoyl-[acp] + ACP | cytosol | 2.3.1.179, 2.3.1.180, 2.3.1.41 | (PFLCHA0_RS08455 and PFLCHA0_RS30375 and PFLCHA0_RS07845 and PFLCHA0_RS09155 and PFLCHA0_RS08300 and PFLCHA0_RS17295) or PFLCHA0_RS08850 | -
(3R)-3-Hydroxyhexanoyl-[acyl-carrier-protein]:NADP+ oxidoreductase | NADP + D-3-Hydroxyhexanoyl-[acp] ⇌ NADPH + 3-Oxohexanoyl-[acp] | cytosol | 1.1.1.100, 2.3.1.85, 2.3.1.86 | PFLCHA0_RS09145 and PFLCHA0_RS14920 and PFLCHA0_RS08460 and PFLCHA0_RS24070 and PFLCHA0_RS03570 and PFLCHA0_RS19540 and PFLCHA0_RS06990 | -
acetyl-CoA:[acyl-carrier-protein] S-acetyltransferase | Acetyl-CoA + ACP ⇌ CoA + Acetyl-ACP | cytosol | 2.3.1.179, 2.3.1.180, 2.3.1.38 | PFLCHA0_RS08455 and PFLCHA0_RS30375 and PFLCHA0_RS07845 and PFLCHA0_RS09155 and PFLCHA0_RS08300 and PFLCHA0_RS17295 | -
Acyl-[acyl-carrier-protein]:malonyl-[acyl-carrier-protein] C-acyltransferase (decarboxylating) | Malonyl-acyl-carrierprotein- + Acetyl-ACP → CO2 + Acetoacetyl-ACP + ACP | cytosol | 2.3.1.179, 2.3.1.180, 2.3.1.41 | (PFLCHA0_RS08455 and PFLCHA0_RS30375 and PFLCHA0_RS07845 and PFLCHA0_RS09155 and PFLCHA0_RS08300 and PFLCHA0_RS17295) or PFLCHA0_RS08850 | -
(3R)-3-Hydroxybutanoyl-[acyl-carrier protein]:NADP+ oxidoreductase | NADP + (R)-3-Hydroxybutanoyl-[acyl-carrier protein] ⇌ NADPH + Acetoacetyl-ACP | cytosol | 1.1.1.100, 2.3.1.85, 2.3.1.86 | PFLCHA0_RS09145 and PFLCHA0_RS14920 and PFLCHA0_RS08460 and PFLCHA0_RS03570 and PFLCHA0_RS24070 and PFLCHA0_RS19540 and PFLCHA0_RS06990 | -
hexanoyl-[acyl-carrier protein]:malonyl-[acyl-carrier-protein] C-acyltransferase (decarboxylating) | H+ + Hexanoyl-ACP + Malonyl-acyl-carrierprotein- → CO2 + 3-oxooctanoyl-acp + ACP | cytosol | 2.3.1.179, 2.3.1.180, 2.3.1.41 | (PFLCHA0_RS08455 and PFLCHA0_RS30375 and PFLCHA0_RS07845 and PFLCHA0_RS09155 and PFLCHA0_RS08300 and PFLCHA0_RS17295) or PFLCHA0_RS08850 | -
(3R)-3-Hydroxyoctanoyl-[acyl-carrier-protein]:NADP+ oxidoreductase | NADP + (R)-3-Hydroxyoctanoyl-[acyl-carrier protein] ⇌ NADPH + H+ + 3-oxooctanoyl-acp | cytosol | 1.1.1.100, 2.3.1.85, 2.3.1.86 | PFLCHA0_RS09145 and PFLCHA0_RS14920 and PFLCHA0_RS08460 and PFLCHA0_RS03570 and PFLCHA0_RS24070 and PFLCHA0_RS19540 and PFLCHA0_RS06990 | -
Decanoyl-[acyl-carrier protein]:malonyl-[acyl-carrier-protein] C-acyltransferase (decarboxylating) | Decanoyl-ACP + Malonyl-acyl-carrierprotein- → CO2 + 3-oxododecanoyl-acp + ACP | cytosol | 2.3.1.179, 2.3.1.180, 2.3.1.41 | (PFLCHA0_RS08455 and PFLCHA0_RS30375 and PFLCHA0_RS07845 and PFLCHA0_RS09155 and PFLCHA0_RS08300 and PFLCHA0_RS17295) or PFLCHA0_RS08850 | -
(3R)-3-Hydroxydodecanoyl-[acyl-carrier-protein]:NADP+ oxidoreductase | NADP + D-3-Hydroxydodecanoyl-[acp] ⇌ NADPH + 3-oxododecanoyl-acp | cytosol | 1.1.1.100, 2.3.1.85, 2.3.1.86 | PFLCHA0_RS09145 and PFLCHA0_RS14920 and PFLCHA0_RS08460 and PFLCHA0_RS03570 and PFLCHA0_RS24070 and PFLCHA0_RS19540 and PFLCHA0_RS06990 | -
Tetradecanoyl-[acyl-carrier protein]:malonyl-[acyl-carrier-protein] C-acyltransferase (decarboxylating) | Myristoyl-ACP + Malonyl-acyl-carrierprotein- → CO2 + 3-oxohexadecanoyl-acp + ACP | cytosol | 2.3.1.179, 2.3.1.180, 2.3.1.41 | (PFLCHA0_RS08455 and PFLCHA0_RS30375 and PFLCHA0_RS07845 and PFLCHA0_RS09155 and PFLCHA0_RS08300 and PFLCHA0_RS17295) or PFLCHA0_RS08850 | -
(3R)-3-Hydroxypalmitoyl-[acyl-carrier-protein]:NADP+ oxidoreductase | NADP + R-3-hydroxypalmitoyl-acyl-carrierprotein- ⇌ NADPH + 3-oxohexadecanoyl-acp | cytosol | 1.1.1.100, 2.3.1.85, 2.3.1.86 | PFLCHA0_RS09145 and PFLCHA0_RS14920 and PFLCHA0_RS08460 and PFLCHA0_RS03570 and PFLCHA0_RS24070 and PFLCHA0_RS19540 and PFLCHA0_RS06990 | -
Octanoyl-[acyl-carrier protein]:malonyl-[acyl-carrier-protein] C-acyltransferase (decarboxylating) | Octanoyl-ACP + Malonyl-acyl-carrierprotein- → CO2 + 3-oxodecanoyl-acp + ACP | cytosol | 2.3.1.179, 2.3.1.180, 2.3.1.41 | (PFLCHA0_RS08455 and PFLCHA0_RS30375 and PFLCHA0_RS07845 and PFLCHA0_RS09155 and PFLCHA0_RS08300 and PFLCHA0_RS17295) or PFLCHA0_RS08850 | -
(3R)-3-Hydroxydecanoyl-[acyl-carrier-protein]:NADP+ oxidoreductase | NADP + (R)-3-Hydroxydecanoyl-[acyl-carrier protein] ⇌ NADPH + H+ + 3-oxodecanoyl-acp | cytosol | 1.1.1.100, 2.3.1.85, 2.3.1.86 | PFLCHA0_RS09145 and PFLCHA0_RS14920 and PFLCHA0_RS08460 and PFLCHA0_RS03570 and PFLCHA0_RS24070 and PFLCHA0_RS19540 and PFLCHA0_RS06990 | -
Decanoyl-[acyl-carrier protein]:malonyl-CoA C-acyltransferase(decarboxylating, oxoacyl- and enoyl-reducing) | NADH + 2 H+ + (2E)-Decenoyl-[acp] → NAD + Decanoyl-ACP | cytosol | 1.3.1.9, 2.3.1.86 | PFLCHA0_RS16635 | -
Butyryl-[acyl-carrier protein]:malonyl-CoA C-acyltransferase(decarboxylating, oxoacyl- and enoyl-reducing) | NADH + 2 H+ + But-2-enoyl-[acyl-carrier protein] → NAD + Butyryl-ACP | cytosol | 1.3.1.9, 2.3.1.86 | PFLCHA0_RS16635 | -
rxn07579 | NADH + H+ + (2E)-Octadecenoyl-[acp] ⇌ NAD + Stearoyl-[acyl-carrier protein] | cytosol | 1.3.1.-, 1.3.1.9 | PFLCHA0_RS16635 | -
fatty-acid--CoA ligase (hexadecenoate), peroxisomal | ATP + CoA + hexadecenoate → PPi + AMP + Hexadecenoyl-CoA | cytosol | - | PFLCHA0_RS17795 and PFLCHA0_RS22065 and PFLCHA0_RS15270 and PFLCHA0_RS01335 and PFLCHA0_RS23325 and PFLCHA0_RS07545 and PFLCHA0_RS14255 and PFLCHA0_RS21260 and PFLCHA0_RS23330 and PFLCHA0_RS14935 and PFLCHA0_RS08890 | -
Octanoyl-[acyl-carrier protein]:malonyl-CoA C-acyltransferase(decarboxylating, oxoacyl- and enoyl-reducing) | NADH + H+ + (2E)-Octenoyl-[acp] → NAD + Octanoyl-ACP | cytosol | 1.3.1.9, 2.3.1.86 | PFLCHA0_RS16635 | -
Palmitate:CoA ligase (AMP-forming) | ATP + CoA + Palmitate → PPi + AMP + H+ + Palmitoyl-CoA | cytosol | 6.2.1.3 | (PFLCHA0_RS17795 and PFLCHA0_RS22065 and PFLCHA0_RS15270 and PFLCHA0_RS01335 and PFLCHA0_RS23325 and PFLCHA0_RS07545 and PFLCHA0_RS14255 and PFLCHA0_RS21260 and PFLCHA0_RS23330 and PFLCHA0_RS14935 and PFLCHA0_RS08890) or PFLCHA0_RS19995 | -
Acetyl-CoA:carbon-dioxide ligase (ADP-forming) | ATP + Acetyl-CoA + H2CO3 ⇌ ADP + Phosphate + H+ + Malonyl-CoA | cytosol | 6.4.1.2 | PFLCHA0_RS23095 | -
Hexadecanoyl-[acyl-carrier protein]:malonyl-CoA C-acyltransferase(decarboxylating, oxoacyl- and enoyl-reducing) | NADH + H+ + (2E)-Hexadecenoyl-[acp] → NAD + hexadecanoyl-acp | cytosol | 1.3.1.9, 2.3.1.86 | PFLCHA0_RS16635 | -
Tetradecanoyl-[acyl-carrier protein]:malonyl-CoA C-acyltransferase(decarboxylating, oxoacyl- and enoyl-reducing) | NADH + 2 H+ + (2E)-Tetradecenoyl-[acp] → NAD + Myristoyl-ACP | cytosol | 1.3.1.9, 2.3.1.86 | PFLCHA0_RS16635 | -
Hexanoyl-[acyl-carrier protein]:malonyl-CoA C-acyltransferase(decarboxylating, oxoacyl- and enoyl-reducing) | NADH + H+ + (2E)-Hexenoyl-[acp] → NAD + Hexanoyl-ACP | cytosol | 1.3.1.9, 2.3.1.86 | PFLCHA0_RS16635 | -

Genes: PFLCHA0_RS08455, PFLCHA0_RS30375, PFLCHA0_RS07845, PFLCHA0_RS09155, PFLCHA0_RS08300, PFLCHA0_RS17295, PFLCHA0_RS08850, PFLCHA0_RS03400, PFLCHA0_RS03405, PFLCHA0_RS27685, PFLCHA0_RS23090, PFLCHA0_RS16635, PFLCHA0_RS09140, PFLCHA0_RS28765, PFLCHA0_RS09145, PFLCHA0_RS14920, PFLCHA0_RS08460, PFLCHA0_RS03570, PFLCHA0_RS24070, PFLCHA0_RS19540, PFLCHA0_RS06990, PFLCHA0_RS17795, PFLCHA0_RS22065, PFLCHA0_RS15270, PFLCHA0_RS01335, PFLCHA0_RS23325, PFLCHA0_RS07545, PFLCHA0_RS14255, PFLCHA0_RS21260, PFLCHA0_RS23330, PFLCHA0_RS14935, PFLCHA0_RS08890, PFLCHA0_RS19995, PFLCHA0_RS23095